Transport in an organism or community that the file does not name
Subsystem of bin17_IDBA_re-assembly_contigs.fa_assembly.RAST.mdl (vicru93/Community-scale-metabolic-modelling-in-AD), a genome-scale metabolic model of an organism or community that the file does not name. It holds 63 reactions and 155 genes.
The model file names no subsystems; reactions are grouped by the subsystem or pathway that their identifiers have in BiGG, VMH, KEGG or MetaCyc, so a group may be only a fragment of its pathway.

- H2O [cytosol] + ATP [cytosol] + Galactose [extracellular space] => ADP [cytosol] + Phosphate [cytosol] + H+ [cytosol] + Galactose [cytosol]. D-galactose transport via ABC system, encoded by bin17_IDBA_re-assembly_contigs.fa_assembly.RAST.CDS.602 and bin17_IDBA_re-assembly_contigs.fa_assembly.RAST.CDS.234 and bin17_IDBA_re-assembly_contigs.fa_assembly.RAST.CDS.604 and bin17_IDBA_re-assembly_contigs.fa_assembly.RAST.CDS.602_mRNA and bin17_IDBA_re-assembly_contigs.fa_assembly.RAST.CDS.604_mRNA and bin17_IDBA_re-assembly_contigs.fa_assembly.RAST.CDS.603_mRNA and bin17_IDBA_re-assembly_contigs.fa_assembly.RAST.CDS.234_mRNA and bin17_IDBA_re-assembly_contigs.fa_assembly.RAST.CDS.603.
- H2O [cytosol] + ATP [cytosol] + L-methionine R-oxide [extracellular space] => ADP [cytosol] + Phosphate [cytosol] + H+ [cytosol] + L-methionine R-oxide [cytosol]. L-methionine R-oxide transport via ABC system, encoded by bin17_IDBA_re-assembly_contigs.fa_assembly.RAST.CDS.77 and bin17_IDBA_re-assembly_contigs.fa_assembly.RAST.CDS.76 and bin17_IDBA_re-assembly_contigs.fa_assembly.RAST.CDS.76_mRNA and bin17_IDBA_re-assembly_contigs.fa_assembly.RAST.CDS.77_mRNA.
- H2O [cytosol] + ATP [cytosol] + Pb [cytosol] => ADP [cytosol] + Phosphate [cytosol] + H+ [cytosol] + Pb [extracellular space]. Lead (Pb+2) ABC transporter, encoded by bin17_IDBA_re-assembly_contigs.fa_assembly.RAST.CDS.2545.
- H2O [cytosol] + ATP [cytosol] + Xylose [extracellular space] => ADP [cytosol] + Phosphate [cytosol] + H+ [cytosol] + Xylose [cytosol]. D-xylose transport via ABC system, encoded by bin17_IDBA_re-assembly_contigs.fa_assembly.RAST.CDS.2507_mRNA and bin17_IDBA_re-assembly_contigs.fa_assembly.RAST.CDS.2507.
- H2O [cytosol] + ATP [cytosol] + L-alanylglycine [extracellular space] => ADP [cytosol] + Phosphate [cytosol] + H+ [cytosol] + L-alanylglycine [cytosol]. oligopeptide-transporting ATPase (EC 3.6.3.23), encoded by bin17_IDBA_re-assembly_contigs.fa_assembly.RAST.CDS.2209 and bin17_IDBA_re-assembly_contigs.fa_assembly.RAST.CDS.2209_mRNA and bin17_IDBA_re-assembly_contigs.fa_assembly.RAST.CDS.733_mRNA and bin17_IDBA_re-assembly_contigs.fa_assembly.RAST.CDS.735 and bin17_IDBA_re-assembly_contigs.fa_assembly.RAST.CDS.735_mRNA and bin17_IDBA_re-assembly_contigs.fa_assembly.RAST.CDS.733.
- H2O [cytosol] + ATP [cytosol] + ala-L-Thr-L [extracellular space] => ADP [cytosol] + Phosphate [cytosol] + H+ [cytosol] + ala-L-Thr-L [cytosol]. Dipeptide transport via ABC system (ala-thr) (EC 3.A.1.5.-), encoded by bin17_IDBA_re-assembly_contigs.fa_assembly.RAST.CDS.2209 and bin17_IDBA_re-assembly_contigs.fa_assembly.RAST.CDS.2209_mRNA and bin17_IDBA_re-assembly_contigs.fa_assembly.RAST.CDS.733_mRNA and bin17_IDBA_re-assembly_contigs.fa_assembly.RAST.CDS.735 and bin17_IDBA_re-assembly_contigs.fa_assembly.RAST.CDS.735_mRNA and bin17_IDBA_re-assembly_contigs.fa_assembly.RAST.CDS.733.
- PPi [cytosol] + H+ [cytosol] => PPi [extracellular space] + H+ [extracellular space]. phosphate ABC transporter permease protein, encoded by bin17_IDBA_re-assembly_contigs.fa_assembly.RAST.CDS.2817_mRNA and bin17_IDBA_re-assembly_contigs.fa_assembly.RAST.CDS.2817.
- H2O [cytosol] + ATP [cytosol] + ala-L-glu-L [extracellular space] => ADP [cytosol] + Phosphate [cytosol] + H+ [cytosol] + ala-L-glu-L [cytosol]. Dipeptide transport via ABC system (ala-glu) (EC 3.A.1.5.-), encoded by bin17_IDBA_re-assembly_contigs.fa_assembly.RAST.CDS.2209 and bin17_IDBA_re-assembly_contigs.fa_assembly.RAST.CDS.2209_mRNA and bin17_IDBA_re-assembly_contigs.fa_assembly.RAST.CDS.733_mRNA and bin17_IDBA_re-assembly_contigs.fa_assembly.RAST.CDS.735 and bin17_IDBA_re-assembly_contigs.fa_assembly.RAST.CDS.735_mRNA and bin17_IDBA_re-assembly_contigs.fa_assembly.RAST.CDS.733.
- H2O [cytosol] + ATP [cytosol] + Cd2+ [cytosol] => ADP [cytosol] + Phosphate [cytosol] + H+ [cytosol] + Cd2+ [extracellular space]. Cadmium-translocating P-type ATPase (EC 3.6.3.3, 3.6.3.46), encoded by bin17_IDBA_re-assembly_contigs.fa_assembly.RAST.CDS.2545.
- H2O [cytosol] + ATP [cytosol] + Cu2+ [extracellular space] => ADP [cytosol] + Phosphate [cytosol] + Cu2+ [cytosol] + H+ [cytosol]. Copper transport via ABC system, encoded by bin17_IDBA_re-assembly_contigs.fa_assembly.RAST.CDS.2545.
- H2O [cytosol] + ATP [cytosol] + Cys-Gly [extracellular space] => ADP [cytosol] + Phosphate [cytosol] + H+ [cytosol] + Cys-Gly [cytosol]. oligopeptide-transporting ATPase (EC 3.6.3.23), encoded by bin17_IDBA_re-assembly_contigs.fa_assembly.RAST.CDS.2209_mRNA and bin17_IDBA_re-assembly_contigs.fa_assembly.RAST.CDS.2209 and bin17_IDBA_re-assembly_contigs.fa_assembly.RAST.CDS.733_mRNA and bin17_IDBA_re-assembly_contigs.fa_assembly.RAST.CDS.735 and bin17_IDBA_re-assembly_contigs.fa_assembly.RAST.CDS.735_mRNA and bin17_IDBA_re-assembly_contigs.fa_assembly.RAST.CDS.1556 and bin17_IDBA_re-assembly_contigs.fa_assembly.RAST.CDS.2551_mRNA and bin17_IDBA_re-assembly_contigs.fa_assembly.RAST.CDS.1350 and bin17_IDBA_re-assembly_contigs.fa_assembly.RAST.CDS.733 and bin17_IDBA_re-assembly_contigs.fa_assembly.RAST.CDS.1883 and bin17_IDBA_re-assembly_contigs.fa_assembly.RAST.CDS.2551 and bin17_IDBA_re-assembly_contigs.fa_assembly.RAST.CDS.1557 and bin17_IDBA_re-assembly_contigs.fa_assembly.RAST.CDS.1885 and bin17_IDBA_re-assembly_contigs.fa_assembly.RAST.CDS.2550.
- H2O [cytosol] + ATP [cytosol] + hexanesulfonate [extracellular space] => ADP [cytosol] + Phosphate [cytosol] + H+ [cytosol] + hexanesulfonate [cytosol]. hexanesulfonate transport via ABC system, encoded by bin17_IDBA_re-assembly_contigs.fa_assembly.RAST.CDS.1739.
- H2O [cytosol] + ATP [cytosol] + Gly-Met [extracellular space] => ADP [cytosol] + Phosphate [cytosol] + H+ [cytosol] + Gly-Met [cytosol]. oligopeptide-transporting ATPase (EC 3.6.3.23), encoded by bin17_IDBA_re-assembly_contigs.fa_assembly.RAST.CDS.2209 and bin17_IDBA_re-assembly_contigs.fa_assembly.RAST.CDS.2209_mRNA and bin17_IDBA_re-assembly_contigs.fa_assembly.RAST.CDS.733_mRNA and bin17_IDBA_re-assembly_contigs.fa_assembly.RAST.CDS.735 and bin17_IDBA_re-assembly_contigs.fa_assembly.RAST.CDS.735_mRNA and bin17_IDBA_re-assembly_contigs.fa_assembly.RAST.CDS.733.
- H2O [cytosol] + ATP [cytosol] + L-Methionine [extracellular space] => ADP [cytosol] + Phosphate [cytosol] + L-Methionine [cytosol] + H+ [cytosol]. nonpolar-amino-acid-transporting ATPase (EC 3.6.3.22), encoded by bin17_IDBA_re-assembly_contigs.fa_assembly.RAST.CDS.76 and bin17_IDBA_re-assembly_contigs.fa_assembly.RAST.CDS.78 and bin17_IDBA_re-assembly_contigs.fa_assembly.RAST.CDS.77_mRNA and bin17_IDBA_re-assembly_contigs.fa_assembly.RAST.CDS.77 and bin17_IDBA_re-assembly_contigs.fa_assembly.RAST.CDS.76_mRNA.
- H2O [cytosol] + ATP [cytosol] + ala-L-asp-L [extracellular space] => ADP [cytosol] + Phosphate [cytosol] + H+ [cytosol] + ala-L-asp-L [cytosol]. oligopeptide-transporting ATPase (EC 3.6.3.23), encoded by bin17_IDBA_re-assembly_contigs.fa_assembly.RAST.CDS.2209 and bin17_IDBA_re-assembly_contigs.fa_assembly.RAST.CDS.2209_mRNA and bin17_IDBA_re-assembly_contigs.fa_assembly.RAST.CDS.733_mRNA and bin17_IDBA_re-assembly_contigs.fa_assembly.RAST.CDS.735 and bin17_IDBA_re-assembly_contigs.fa_assembly.RAST.CDS.735_mRNA and bin17_IDBA_re-assembly_contigs.fa_assembly.RAST.CDS.733.
- H2O [cytosol] + ATP [cytosol] + Gly-Phe [extracellular space] => ADP [cytosol] + Phosphate [cytosol] + H+ [cytosol] + Gly-Phe [cytosol]. Gly-Phe ABC transporters (EC 3.A.1.5.-), encoded by bin17_IDBA_re-assembly_contigs.fa_assembly.RAST.CDS.2209 and bin17_IDBA_re-assembly_contigs.fa_assembly.RAST.CDS.2209_mRNA and bin17_IDBA_re-assembly_contigs.fa_assembly.RAST.CDS.733_mRNA and bin17_IDBA_re-assembly_contigs.fa_assembly.RAST.CDS.735 and bin17_IDBA_re-assembly_contigs.fa_assembly.RAST.CDS.735_mRNA and bin17_IDBA_re-assembly_contigs.fa_assembly.RAST.CDS.733.
- H2O [cytosol] + ATP [cytosol] + Spermidine [extracellular space] => ADP [cytosol] + Phosphate [cytosol] + H+ [cytosol] + Spermidine [cytosol]. spermidine transport via ABC system (EC 3.6.3.31), encoded by bin17_IDBA_re-assembly_contigs.fa_assembly.RAST.CDS.17 and bin17_IDBA_re-assembly_contigs.fa_assembly.RAST.CDS.17_mRNA.
- H2O [cytosol] + ATP [cytosol] + Gly-Cys [extracellular space] => ADP [cytosol] + Phosphate [cytosol] + H+ [cytosol] + Gly-Cys [cytosol]. Gly-Cys ABC transporters (EC 3.A.1.5.-), encoded by bin17_IDBA_re-assembly_contigs.fa_assembly.RAST.CDS.1555 and bin17_IDBA_re-assembly_contigs.fa_assembly.RAST.CDS.734 and bin17_IDBA_re-assembly_contigs.fa_assembly.RAST.CDS.1344 and bin17_IDBA_re-assembly_contigs.fa_assembly.RAST.CDS.2209_mRNA and bin17_IDBA_re-assembly_contigs.fa_assembly.RAST.CDS.2209 and bin17_IDBA_re-assembly_contigs.fa_assembly.RAST.CDS.1574 and bin17_IDBA_re-assembly_contigs.fa_assembly.RAST.CDS.908 and bin17_IDBA_re-assembly_contigs.fa_assembly.RAST.CDS.2549 and bin17_IDBA_re-assembly_contigs.fa_assembly.RAST.CDS.733_mRNA and bin17_IDBA_re-assembly_contigs.fa_assembly.RAST.CDS.1343 and bin17_IDBA_re-assembly_contigs.fa_assembly.RAST.CDS.1554 and bin17_IDBA_re-assembly_contigs.fa_assembly.RAST.CDS.735 and bin17_IDBA_re-assembly_contigs.fa_assembly.RAST.CDS.735_mRNA and bin17_IDBA_re-assembly_contigs.fa_assembly.RAST.CDS.1001 and bin17_IDBA_re-assembly_contigs.fa_assembly.RAST.CDS.733 and bin17_IDBA_re-assembly_contigs.fa_assembly.RAST.CDS.909 and bin17_IDBA_re-assembly_contigs.fa_assembly.RAST.CDS.1002.
- H2O [cytosol] + ATP [cytosol] + Putrescine [extracellular space] => ADP [cytosol] + Phosphate [cytosol] + H+ [cytosol] + Putrescine [cytosol]. putrescine transport via ABC system (EC 3.6.3.31), encoded by bin17_IDBA_re-assembly_contigs.fa_assembly.RAST.CDS.17 and bin17_IDBA_re-assembly_contigs.fa_assembly.RAST.CDS.17_mRNA.
- H2O [cytosol] + ATP [cytosol] + Gly-Gln [extracellular space] => ADP [cytosol] + Phosphate [cytosol] + H+ [cytosol] + Gly-Gln [cytosol]. oligopeptide-transporting ATPase (EC 3.6.3.23), encoded by bin17_IDBA_re-assembly_contigs.fa_assembly.RAST.CDS.2209 and bin17_IDBA_re-assembly_contigs.fa_assembly.RAST.CDS.2209_mRNA and bin17_IDBA_re-assembly_contigs.fa_assembly.RAST.CDS.733_mRNA and bin17_IDBA_re-assembly_contigs.fa_assembly.RAST.CDS.735 and bin17_IDBA_re-assembly_contigs.fa_assembly.RAST.CDS.735_mRNA and bin17_IDBA_re-assembly_contigs.fa_assembly.RAST.CDS.733.
- H2O [cytosol] + ATP [cytosol] + Amylotriose [extracellular space] => ADP [cytosol] + Phosphate [cytosol] + H+ [cytosol] + Amylotriose [cytosol]. ATP phosphohydrolase (disaccharide-importing) (EC 3.6.3.18), encoded by bin17_IDBA_re-assembly_contigs.fa_assembly.RAST.CDS.1418 and bin17_IDBA_re-assembly_contigs.fa_assembly.RAST.CDS.1418_mRNA and bin17_IDBA_re-assembly_contigs.fa_assembly.RAST.CDS.1211 and bin17_IDBA_re-assembly_contigs.fa_assembly.RAST.CDS.1211_mRNA.
- H2O [cytosol] + ATP [cytosol] + Vitamin B12r [extracellular space] => ADP [cytosol] + Phosphate [cytosol] + H+ [cytosol] + Vitamin B12r [cytosol]. ATP phosphohydrolase (vitamin B12-importing) (EC 3.6.3.33), encoded by bin17_IDBA_re-assembly_contigs.fa_assembly.RAST.CDS.2822_mRNA and bin17_IDBA_re-assembly_contigs.fa_assembly.RAST.CDS.2822.
- H2O [cytosol] + ATP [cytosol] + Heme [extracellular space] => ADP [cytosol] + Phosphate [cytosol] + Heme [cytosol] + H+ [cytosol]. Heme transport via ABC system, encoded by bin17_IDBA_re-assembly_contigs.fa_assembly.RAST.CDS.2073_mRNA and bin17_IDBA_re-assembly_contigs.fa_assembly.RAST.CDS.2073.
- H2O [cytosol] + ATP [cytosol] + Thyminose [extracellular space] => ADP [cytosol] + Phosphate [cytosol] + H+ [cytosol] + Thyminose [cytosol]. monosaccharide-transporting ATPase (EC 3.6.3.17), encoded by bin17_IDBA_re-assembly_contigs.fa_assembly.RAST.CDS.2086_mRNA and bin17_IDBA_re-assembly_contigs.fa_assembly.RAST.CDS.2317_mRNA and bin17_IDBA_re-assembly_contigs.fa_assembly.RAST.CDS.2317 and bin17_IDBA_re-assembly_contigs.fa_assembly.RAST.CDS.2374_mRNA and bin17_IDBA_re-assembly_contigs.fa_assembly.RAST.CDS.2374 and bin17_IDBA_re-assembly_contigs.fa_assembly.RAST.CDS.2086 and bin17_IDBA_re-assembly_contigs.fa_assembly.RAST.CDS.2662 and bin17_IDBA_re-assembly_contigs.fa_assembly.RAST.CDS.2662_mRNA.
- H2O [cytosol] + ATP [cytosol] + Gly-Tyr [extracellular space] => ADP [cytosol] + Phosphate [cytosol] + H+ [cytosol] + Gly-Tyr [cytosol]. Gly-Try ABC transporters (EC 3.A.1.5.-), encoded by bin17_IDBA_re-assembly_contigs.fa_assembly.RAST.CDS.2209 and bin17_IDBA_re-assembly_contigs.fa_assembly.RAST.CDS.2209_mRNA and bin17_IDBA_re-assembly_contigs.fa_assembly.RAST.CDS.733_mRNA and bin17_IDBA_re-assembly_contigs.fa_assembly.RAST.CDS.735 and bin17_IDBA_re-assembly_contigs.fa_assembly.RAST.CDS.735_mRNA and bin17_IDBA_re-assembly_contigs.fa_assembly.RAST.CDS.733.
- H2O [cytosol] + ATP [cytosol] + Phosphonate [extracellular space] => ADP [cytosol] + Phosphate [cytosol] + H+ [cytosol] + Phosphonate [cytosol]. phosphonate-transporting ATPase (EC 7.3.2.2, 3.6.3.28), encoded by bin17_IDBA_re-assembly_contigs.fa_assembly.RAST.CDS.1175_mRNA and bin17_IDBA_re-assembly_contigs.fa_assembly.RAST.CDS.1174 and bin17_IDBA_re-assembly_contigs.fa_assembly.RAST.CDS.1174_mRNA and bin17_IDBA_re-assembly_contigs.fa_assembly.RAST.CDS.1175.
- H2O [cytosol] + ATP [cytosol] + L-Methionine S-oxide [extracellular space] => ADP [cytosol] + Phosphate [cytosol] + H+ [cytosol] + L-Methionine S-oxide [cytosol]. L-methionine S-oxide transport via ABC system, encoded by bin17_IDBA_re-assembly_contigs.fa_assembly.RAST.CDS.77 and bin17_IDBA_re-assembly_contigs.fa_assembly.RAST.CDS.76 and bin17_IDBA_re-assembly_contigs.fa_assembly.RAST.CDS.76_mRNA and bin17_IDBA_re-assembly_contigs.fa_assembly.RAST.CDS.77_mRNA.
- H2O [cytosol] + ATP [cytosol] + Ala-Leu [extracellular space] => ADP [cytosol] + Phosphate [cytosol] + H+ [cytosol] + Ala-Leu [cytosol]. oligopeptide-transporting ATPase (EC 3.6.3.23), encoded by bin17_IDBA_re-assembly_contigs.fa_assembly.RAST.CDS.2209 and bin17_IDBA_re-assembly_contigs.fa_assembly.RAST.CDS.2209_mRNA and bin17_IDBA_re-assembly_contigs.fa_assembly.RAST.CDS.733_mRNA and bin17_IDBA_re-assembly_contigs.fa_assembly.RAST.CDS.735 and bin17_IDBA_re-assembly_contigs.fa_assembly.RAST.CDS.735_mRNA and bin17_IDBA_re-assembly_contigs.fa_assembly.RAST.CDS.733.
- H2O [cytosol] + ATP [cytosol] + L-Cysteate [extracellular space] => ADP [cytosol] + Phosphate [cytosol] + H+ [cytosol] + L-Cysteate [cytosol]. cysteate transport via ABC system, encoded by bin17_IDBA_re-assembly_contigs.fa_assembly.RAST.CDS.1739.
- H2O [cytosol] + ATP [cytosol] + gly-asp-L [extracellular space] => ADP [cytosol] + Phosphate [cytosol] + H+ [cytosol] + gly-asp-L [cytosol]. oligopeptide-transporting ATPase (EC 3.6.3.23), encoded by bin17_IDBA_re-assembly_contigs.fa_assembly.RAST.CDS.2209 and bin17_IDBA_re-assembly_contigs.fa_assembly.RAST.CDS.2209_mRNA and bin17_IDBA_re-assembly_contigs.fa_assembly.RAST.CDS.733_mRNA and bin17_IDBA_re-assembly_contigs.fa_assembly.RAST.CDS.735 and bin17_IDBA_re-assembly_contigs.fa_assembly.RAST.CDS.735_mRNA and bin17_IDBA_re-assembly_contigs.fa_assembly.RAST.CDS.733.
- H2O [cytosol] + ATP [cytosol] + MOPS [extracellular space] => ADP [cytosol] + Phosphate [cytosol] + H+ [cytosol] + MOPS [cytosol]. MOPS transport via ABC system, encoded by bin17_IDBA_re-assembly_contigs.fa_assembly.RAST.CDS.1739.
- H2O [cytosol] + ATP [cytosol] + gly-pro-L [extracellular space] => ADP [cytosol] + Phosphate [cytosol] + H+ [cytosol] + gly-pro-L [cytosol]. Dipeptide transport via ABC system (gly-pro-L) (EC 3.A.1.5.-), encoded by bin17_IDBA_re-assembly_contigs.fa_assembly.RAST.CDS.2209 and bin17_IDBA_re-assembly_contigs.fa_assembly.RAST.CDS.2209_mRNA and bin17_IDBA_re-assembly_contigs.fa_assembly.RAST.CDS.733_mRNA and bin17_IDBA_re-assembly_contigs.fa_assembly.RAST.CDS.735 and bin17_IDBA_re-assembly_contigs.fa_assembly.RAST.CDS.735_mRNA and bin17_IDBA_re-assembly_contigs.fa_assembly.RAST.CDS.733.
- H2O [cytosol] + ATP [cytosol] + D-Ribose [cytosol] => ADP [cytosol] + Phosphate [cytosol] + H+ [cytosol] + D-Ribose [extracellular space]. D-ribose transport out via ABC system (EC 3.A.1.2.-), encoded by bin17_IDBA_re-assembly_contigs.fa_assembly.RAST.CDS.2086_mRNA and bin17_IDBA_re-assembly_contigs.fa_assembly.RAST.CDS.2317_mRNA and bin17_IDBA_re-assembly_contigs.fa_assembly.RAST.CDS.2317 and bin17_IDBA_re-assembly_contigs.fa_assembly.RAST.CDS.2374_mRNA and bin17_IDBA_re-assembly_contigs.fa_assembly.RAST.CDS.2374 and bin17_IDBA_re-assembly_contigs.fa_assembly.RAST.CDS.2086 and bin17_IDBA_re-assembly_contigs.fa_assembly.RAST.CDS.2662 and bin17_IDBA_re-assembly_contigs.fa_assembly.RAST.CDS.2662_mRNA.
- H2O [cytosol] + ATP [cytosol] + Gly-Leu [extracellular space] => ADP [cytosol] + Phosphate [cytosol] + H+ [cytosol] + Gly-Leu [cytosol]. Gly-Leu ABC transporters (EC 3.A.1.5.-), encoded by bin17_IDBA_re-assembly_contigs.fa_assembly.RAST.CDS.2209 and bin17_IDBA_re-assembly_contigs.fa_assembly.RAST.CDS.2209_mRNA and bin17_IDBA_re-assembly_contigs.fa_assembly.RAST.CDS.733_mRNA and bin17_IDBA_re-assembly_contigs.fa_assembly.RAST.CDS.735 and bin17_IDBA_re-assembly_contigs.fa_assembly.RAST.CDS.735_mRNA and bin17_IDBA_re-assembly_contigs.fa_assembly.RAST.CDS.733.
- H2O [cytosol] + ATP [cytosol] + Mn2+ [extracellular space] => ADP [cytosol] + Phosphate [cytosol] + Mn2+ [cytosol] + H+ [cytosol]. ABC-type manganese permease complex (EC 3.6.3.35), encoded by bin17_IDBA_re-assembly_contigs.fa_assembly.RAST.CDS.2014_mRNA and bin17_IDBA_re-assembly_contigs.fa_assembly.RAST.CDS.2015 and bin17_IDBA_re-assembly_contigs.fa_assembly.RAST.CDS.2015_mRNA and bin17_IDBA_re-assembly_contigs.fa_assembly.RAST.CDS.2014.
- H2O [cytosol] + ATP [cytosol] + Vitamin B12 [extracellular space] => ADP [cytosol] + Phosphate [cytosol] + H+ [cytosol] + Vitamin B12 [cytosol]. Vitamin ABC transport, encoded by bin17_IDBA_re-assembly_contigs.fa_assembly.RAST.CDS.2823 and bin17_IDBA_re-assembly_contigs.fa_assembly.RAST.CDS.2822_mRNA and bin17_IDBA_re-assembly_contigs.fa_assembly.RAST.CDS.2822.
- H2O [cytosol] + ATP [cytosol] + gly-glu-L [extracellular space] => ADP [cytosol] + Phosphate [cytosol] + H+ [cytosol] + gly-glu-L [cytosol]. Dipeptide transport via ABC system (gly-glu), encoded by bin17_IDBA_re-assembly_contigs.fa_assembly.RAST.CDS.2209 and bin17_IDBA_re-assembly_contigs.fa_assembly.RAST.CDS.2209_mRNA and bin17_IDBA_re-assembly_contigs.fa_assembly.RAST.CDS.733_mRNA and bin17_IDBA_re-assembly_contigs.fa_assembly.RAST.CDS.735 and bin17_IDBA_re-assembly_contigs.fa_assembly.RAST.CDS.735_mRNA and bin17_IDBA_re-assembly_contigs.fa_assembly.RAST.CDS.733.
- H2O [cytosol] + ATP [cytosol] + Ala-Gln [extracellular space] => ADP [cytosol] + Phosphate [cytosol] + H+ [cytosol] + Ala-Gln [cytosol]. oligopeptide-transporting ATPase (EC 3.6.3.23), encoded by bin17_IDBA_re-assembly_contigs.fa_assembly.RAST.CDS.2209 and bin17_IDBA_re-assembly_contigs.fa_assembly.RAST.CDS.2209_mRNA and bin17_IDBA_re-assembly_contigs.fa_assembly.RAST.CDS.733_mRNA and bin17_IDBA_re-assembly_contigs.fa_assembly.RAST.CDS.735 and bin17_IDBA_re-assembly_contigs.fa_assembly.RAST.CDS.735_mRNA and bin17_IDBA_re-assembly_contigs.fa_assembly.RAST.CDS.733.
- H2O [cytosol] + ATP [cytosol] + met-L-ala-L [extracellular space] => ADP [cytosol] + Phosphate [cytosol] + H+ [cytosol] + met-L-ala-L [cytosol]. Dipeptide transport via ABC system (met-ala) (EC 3.A.1.5.-), encoded by bin17_IDBA_re-assembly_contigs.fa_assembly.RAST.CDS.2209 and bin17_IDBA_re-assembly_contigs.fa_assembly.RAST.CDS.2209_mRNA and bin17_IDBA_re-assembly_contigs.fa_assembly.RAST.CDS.733_mRNA and bin17_IDBA_re-assembly_contigs.fa_assembly.RAST.CDS.735 and bin17_IDBA_re-assembly_contigs.fa_assembly.RAST.CDS.735_mRNA and bin17_IDBA_re-assembly_contigs.fa_assembly.RAST.CDS.733.
- H2O [cytosol] + ATP [cytosol] + L-Valine [extracellular space] => ADP [cytosol] + Phosphate [cytosol] + H+ [cytosol] + L-Valine [cytosol]. nonpolar-amino-acid-transporting ATPase (EC 3.6.3.22), encoded by bin17_IDBA_re-assembly_contigs.fa_assembly.RAST.CDS.835 and bin17_IDBA_re-assembly_contigs.fa_assembly.RAST.CDS.175 and bin17_IDBA_re-assembly_contigs.fa_assembly.RAST.CDS.1906 and bin17_IDBA_re-assembly_contigs.fa_assembly.RAST.CDS.1102 and bin17_IDBA_re-assembly_contigs.fa_assembly.RAST.CDS.1909 and bin17_IDBA_re-assembly_contigs.fa_assembly.RAST.CDS.2472 and bin17_IDBA_re-assembly_contigs.fa_assembly.RAST.CDS.176_mRNA and bin17_IDBA_re-assembly_contigs.fa_assembly.RAST.CDS.1100_mRNA and bin17_IDBA_re-assembly_contigs.fa_assembly.RAST.CDS.1102_mRNA and bin17_IDBA_re-assembly_contigs.fa_assembly.RAST.CDS.1104_mRNA and bin17_IDBA_re-assembly_contigs.fa_assembly.RAST.CDS.1909_mRNA and bin17_IDBA_re-assembly_contigs.fa_assembly.RAST.CDS.835_mRNA and bin17_IDBA_re-assembly_contigs.fa_assembly.RAST.CDS.1586 and bin17_IDBA_re-assembly_contigs.fa_assembly.RAST.CDS.923_mRNA and bin17_IDBA_re-assembly_contigs.fa_assembly.RAST.CDS.1907 and bin17_IDBA_re-assembly_contigs.fa_assembly.RAST.CDS.1105_mRNA and bin17_IDBA_re-assembly_contigs.fa_assembly.RAST.CDS.173_mRNA and bin17_IDBA_re-assembly_contigs.fa_assembly.RAST.CDS.2474 and bin17_IDBA_re-assembly_contigs.fa_assembly.RAST.CDS.924_mRNA and bin17_IDBA_re-assembly_contigs.fa_assembly.RAST.CDS.1905_mRNA and bin17_IDBA_re-assembly_contigs.fa_assembly.RAST.CDS.1100 and bin17_IDBA_re-assembly_contigs.fa_assembly.RAST.CDS.837_mRNA and bin17_IDBA_re-assembly_contigs.fa_assembly.RAST.CDS.2476 and bin17_IDBA_re-assembly_contigs.fa_assembly.RAST.CDS.836 and bin17_IDBA_re-assembly_contigs.fa_assembly.RAST.CDS.2475 and bin17_IDBA_re-assembly_contigs.fa_assembly.RAST.CDS.1585 and bin17_IDBA_re-assembly_contigs.fa_assembly.RAST.CDS.922_mRNA and bin17_IDBA_re-assembly_contigs.fa_assembly.RAST.CDS.1584_mRNA and bin17_IDBA_re-assembly_contigs.fa_assembly.RAST.CDS.173 and bin17_IDBA_re-assembly_contigs.fa_assembly.RAST.CDS.926_mRNA and bin17_IDBA_re-assembly_contigs.fa_assembly.RAST.CDS.2473 and bin17_IDBA_re-assembly_contigs.fa_assembly.RAST.CDS.1582 and bin17_IDBA_re-assembly_contigs.fa_assembly.RAST.CDS.1585_mRNA and bin17_IDBA_re-assembly_contigs.fa_assembly.RAST.CDS.1583_mRNA and bin17_IDBA_re-assembly_contigs.fa_assembly.RAST.CDS.2476_mRNA and bin17_IDBA_re-assembly_contigs.fa_assembly.RAST.CDS.839 and bin17_IDBA_re-assembly_contigs.fa_assembly.RAST.CDS.1105 and bin17_IDBA_re-assembly_contigs.fa_assembly.RAST.CDS.1101_mRNA and bin17_IDBA_re-assembly_contigs.fa_assembly.RAST.CDS.1906_mRNA and bin17_IDBA_re-assembly_contigs.fa_assembly.RAST.CDS.1907_mRNA and bin17_IDBA_re-assembly_contigs.fa_assembly.RAST.CDS.174_mRNA and bin17_IDBA_re-assembly_contigs.fa_assembly.RAST.CDS.1103_mRNA and bin17_IDBA_re-assembly_contigs.fa_assembly.RAST.CDS.174 and bin17_IDBA_re-assembly_contigs.fa_assembly.RAST.CDS.1103 and bin17_IDBA_re-assembly_contigs.fa_assembly.RAST.CDS.839_mRNA and bin17_IDBA_re-assembly_contigs.fa_assembly.RAST.CDS.1104 and bin17_IDBA_re-assembly_contigs.fa_assembly.RAST.CDS.925_mRNA and bin17_IDBA_re-assembly_contigs.fa_assembly.RAST.CDS.2475_mRNA and bin17_IDBA_re-assembly_contigs.fa_assembly.RAST.CDS.1586_mRNA and bin17_IDBA_re-assembly_contigs.fa_assembly.RAST.CDS.834_mRNA and bin17_IDBA_re-assembly_contigs.fa_assembly.RAST.CDS.1905 and bin17_IDBA_re-assembly_contigs.fa_assembly.RAST.CDS.2472_mRNA and bin17_IDBA_re-assembly_contigs.fa_assembly.RAST.CDS.2474_mRNA and bin17_IDBA_re-assembly_contigs.fa_assembly.RAST.CDS.1582_mRNA and bin17_IDBA_re-assembly_contigs.fa_assembly.RAST.CDS.1908_mRNA and bin17_IDBA_re-assembly_contigs.fa_assembly.RAST.CDS.922 and bin17_IDBA_re-assembly_contigs.fa_assembly.RAST.CDS.172 and bin17_IDBA_re-assembly_contigs.fa_assembly.RAST.CDS.2473_mRNA and bin17_IDBA_re-assembly_contigs.fa_assembly.RAST.CDS.176 and bin17_IDBA_re-assembly_contigs.fa_assembly.RAST.CDS.1908 and bin17_IDBA_re-assembly_contigs.fa_assembly.RAST.CDS.1584 and bin17_IDBA_re-assembly_contigs.fa_assembly.RAST.CDS.924 and bin17_IDBA_re-assembly_contigs.fa_assembly.RAST.CDS.1101 and bin17_IDBA_re-assembly_contigs.fa_assembly.RAST.CDS.172_mRNA and bin17_IDBA_re-assembly_contigs.fa_assembly.RAST.CDS.925 and bin17_IDBA_re-assembly_contigs.fa_assembly.RAST.CDS.837 and bin17_IDBA_re-assembly_contigs.fa_assembly.RAST.CDS.1583 and bin17_IDBA_re-assembly_contigs.fa_assembly.RAST.CDS.175_mRNA and bin17_IDBA_re-assembly_contigs.fa_assembly.RAST.CDS.923 and bin17_IDBA_re-assembly_contigs.fa_assembly.RAST.CDS.926 and bin17_IDBA_re-assembly_contigs.fa_assembly.RAST.CDS.836_mRNA and bin17_IDBA_re-assembly_contigs.fa_assembly.RAST.CDS.834.
- H2O [cytosol] + ATP [cytosol] + gly-asn-L [extracellular space] => ADP [cytosol] + Phosphate [cytosol] + H+ [cytosol] + gly-asn-L [cytosol]. Dipeptide transport via ABC system (gly-asn) (EC 3.A.1.5.-), encoded by bin17_IDBA_re-assembly_contigs.fa_assembly.RAST.CDS.2209 and bin17_IDBA_re-assembly_contigs.fa_assembly.RAST.CDS.2209_mRNA and bin17_IDBA_re-assembly_contigs.fa_assembly.RAST.CDS.733_mRNA and bin17_IDBA_re-assembly_contigs.fa_assembly.RAST.CDS.735 and bin17_IDBA_re-assembly_contigs.fa_assembly.RAST.CDS.735_mRNA and bin17_IDBA_re-assembly_contigs.fa_assembly.RAST.CDS.733.
- H2O [cytosol] + ATP [cytosol] + Ala-His [extracellular space] => ADP [cytosol] + Phosphate [cytosol] + H+ [cytosol] + Ala-His [cytosol]. oligopeptide-transporting ATPase (EC 3.6.3.23), encoded by bin17_IDBA_re-assembly_contigs.fa_assembly.RAST.CDS.2209 and bin17_IDBA_re-assembly_contigs.fa_assembly.RAST.CDS.2209_mRNA and bin17_IDBA_re-assembly_contigs.fa_assembly.RAST.CDS.733_mRNA and bin17_IDBA_re-assembly_contigs.fa_assembly.RAST.CDS.735 and bin17_IDBA_re-assembly_contigs.fa_assembly.RAST.CDS.735_mRNA and bin17_IDBA_re-assembly_contigs.fa_assembly.RAST.CDS.733.
- H2O [cytosol] + ATP [cytosol] + Thiamin [extracellular space] => ADP [cytosol] + Phosphate [cytosol] + H+ [cytosol] + Thiamin [cytosol]. thiamine transport via ABC system (EC 7.6.2.p), encoded by bin17_IDBA_re-assembly_contigs.fa_assembly.RAST.CDS.672_mRNA and bin17_IDBA_re-assembly_contigs.fa_assembly.RAST.CDS.814 and bin17_IDBA_re-assembly_contigs.fa_assembly.RAST.CDS.2191 and bin17_IDBA_re-assembly_contigs.fa_assembly.RAST.CDS.672 and bin17_IDBA_re-assembly_contigs.fa_assembly.RAST.CDS.2191_mRNA and bin17_IDBA_re-assembly_contigs.fa_assembly.RAST.CDS.814_mRNA.
- H2O [cytosol] + ATP [cytosol] + Maltohexaose [extracellular space] => ADP [cytosol] + Phosphate [cytosol] + H+ [cytosol] + Maltohexaose [cytosol]. maltohexaose transport via ABC system (periplasm), encoded by bin17_IDBA_re-assembly_contigs.fa_assembly.RAST.CDS.1418 and bin17_IDBA_re-assembly_contigs.fa_assembly.RAST.CDS.1418_mRNA and bin17_IDBA_re-assembly_contigs.fa_assembly.RAST.CDS.1211 and bin17_IDBA_re-assembly_contigs.fa_assembly.RAST.CDS.1211_mRNA.
- Co2+ [cytosol] <=> Co2+ [extracellular space]. cobalt (Co+2) transport via diffusion (extracellular to periplasm), encoded by bin17_IDBA_re-assembly_contigs.fa_assembly.RAST.CDS.2521 and bin17_IDBA_re-assembly_contigs.fa_assembly.RAST.CDS.2521_mRNA.
- Zn2+ [extracellular space] + H+ [extracellular space] => Zn2+ [cytosol] + H+ [cytosol]. Zn2+:proton symport, encoded by bin17_IDBA_re-assembly_contigs.fa_assembly.RAST.CDS.1846 and bin17_IDBA_re-assembly_contigs.fa_assembly.RAST.CDS.1846_mRNA.
- H+ [extracellular space] + Tetrathionate [extracellular space] <=> H+ [cytosol] + Tetrathionate [cytosol]. Tetrathionate transport in via proton symport, no gene assigned.
- Formate [extracellular space] + H+ [extracellular space] <=> Formate [cytosol] + H+ [cytosol]. formate transport in via proton symport, no gene assigned.
- H2O [cytosol] + ATP [cytosol] + fe3 [extracellular space] => ADP [cytosol] + Phosphate [cytosol] + H+ [cytosol] + fe3 [cytosol]. ATP phosphohydrolase (ferric-ion-transporting) (EC 3.6.3.30), no gene assigned.
- BDOH [cytosol] <=> BDOH [extracellular space]. (R,R)-butanediol transport, no gene assigned.
- n-Butanol [cytosol] <=> n-Butanol [extracellular space]. TrnRxn_cpd03662, no gene assigned.
- H2 [cytosol] <=> H2 [extracellular space]. hydrogen transport via diffusion (extracellular to periplasm), no gene assigned.
- H+ [extracellular space] + D-Lactate [extracellular space] <=> H+ [cytosol] + D-Lactate [cytosol]. D-lactate transport via proton symport (periplasm), no gene assigned.
- H2S [cytosol] <=> H2S [extracellular space]. h2s transport (periplasm), no gene assigned.
- CoA [extracellular space] => CoA [cytosol]. CoA transporter, no gene assigned.
- H+ [cytosol] + 5-Methylthio-D-ribose [cytosol] => H+ [extracellular space] + 5-Methylthio-D-ribose [extracellular space]. 5-Methylthio-D-ribose transport in/out via proton symport, no gene assigned.
- GSH [extracellular space] + H+ [extracellular space] => GSH [cytosol] + H+ [cytosol]. Glutathione transport via proton symport, no gene assigned.
- H+ [extracellular space] + Riboflavin [extracellular space] => H+ [cytosol] + Riboflavin [cytosol]. riboflavin transport in via proton symport, no gene assigned.
- H+ [extracellular space] + Folate [extracellular space] => H+ [cytosol] + Folate [cytosol]. folate transport via proton simport, no gene assigned.
- H+ [extracellular space] + GMP [extracellular space] => H+ [cytosol] + GMP [cytosol]. GMP transport via proton symport, no gene assigned.
- H+ [cytosol] + tricarballylate [cytosol] => H+ [extracellular space] + tricarballylate [extracellular space]. tricarballylate transport in via proton symport, no gene assigned.
- H2O [cytosol] + ATP [cytosol] + Ca2+ [cytosol] => ADP [cytosol] + Phosphate [cytosol] + Ca2+ [extracellular space] + H+ [cytosol]. calcium efflux  via ABC system (EC 3.6.3.8, 3.6.3.-), encoded by bin17_IDBA_re-assembly_contigs.fa_assembly.RAST.CDS.1467_mRNA and bin17_IDBA_re-assembly_contigs.fa_assembly.RAST.CDS.1467.
- Ca2+ [extracellular space] + H+ [extracellular space] + Citrate [extracellular space] => Ca2+ [cytosol] + H+ [cytosol] + Citrate [cytosol]. citrate-Ca2+:H+ symporter, no gene assigned.